Valine, leucine, and isoleucine metabolism in Escherichia coli MS 196 1
Subsystem of AGORA2 Escherichia coli MS 196 1, a genome-scale metabolic model of Escherichia coli MS 196 1, version 2.01. It holds 31 reactions and 36 genes.

reaction | equation | compartment | EC | gene rule | PMID
ACOADH2: acyl-CoA dehydrogenase (Isobutiryl-CoA) | 2 isobutyryl-CoA(4-) + O2 → 2 2-Methylprop-2-enoyl-CoA + 2 Water | cytosol | 1.3.8.1 | HMPREF9551_RS22550 | -
ALAM: (2S)-alpha-Leucine 2,3-aminomutase | L-leucine ⇌ (3R)-beta-Leucine | cytosol | - | HMPREF9551_RS09975 | -
DHAD1: dihydroxy-acid dehydratase (2,3-dihydroxy-3-methylbutanoate) | (R)-2,3-Dihydroxy-3-methylbutanoate → 3-methyl-2-oxobutanoate + Water | cytosol | 4.2.1.9 | 749548.3.4578.peg | -
3MOBS: 3-methyl-2-oxobutanoate synthase | 3-Carboxy-3-hydroxy-4-methylpentanoate + Coenzyme A + proton ⇌ 3-methyl-2-oxobutanoate + Acetyl-CoA + Water | cytosol | 2.3.3.13, 4.1.3.12 | 749548.3.4241.peg | -
VALTA: Valine Transaminase | 2-Oxoglutarate + L-valine ⇌ 3-methyl-2-oxobutanoate + L-glutamate | cytosol | 2.6.1.42, 2.6.1.6 | 749548.3.4577_18.peg | -
VPAMTr: Valine-pyruvate aminotransferase, reversible | Pyruvate + L-valine ⇌ 3-methyl-2-oxobutanoate + L-alanine | cytosol | 2.6.1.66 | 749548.3.99.peg | -
ILETA: Isoleucine Transaminase | 2-Oxoglutarate + L-isoleucine ⇌ 3-methyl-2-oxopentanoate + L-glutamate | cytosol | 2.6.1.42 | 749548.3.4577_18.peg | -
OIVD3: 2-oxoisovalerate dehydrogenase (acylating; 3-methyl-2-oxopentanoate) | 3-methyl-2-oxopentanoate + Coenzyme A + Nicotinamide adenine dinucleotide → 2-methylbutanoyl-CoA(4-) + Carbon dioxide + Nicotinamide adenine dinucleotide - reduced | cytosol | 1.2.1.25 | - | -
ACOAD20: (S)-2-methylbutanoyl-CoA:oxygen 2,3-oxidoreductase | 2 2-methylbutanoyl-CoA(4-) + O2 → 2 2-methylcrotonoyl-CoA(4-) + 2 Water | cytosol | 1.3.8.1 | HMPREF9551_RS22550 | -
LEUTA: Leucine Transaminase | 2-Oxoglutarate + L-leucine ⇌ 4-methyl-2-oxopentanoate + L-glutamate | cytosol | 2.6.1.42, 2.6.1.6, 2.6.1.67 | 749548.3.4577_18.peg | -
OIVD1r: 2-oxoisovalerate dehydrogenase (acylating; 4-methyl-2-oxopentaoate) | 4-methyl-2-oxopentanoate + Coenzyme A + Nicotinamide adenine dinucleotide ⇌ Carbon dioxide + Isovaleryl-CoA + Nicotinamide adenine dinucleotide - reduced | cytosol | 1.2.1.25 | - | -
HIBD: 3 hydroxyisobutyrate dehydrogenase | 3-hydroxy-2-methylpropanoate + Nicotinamide adenine dinucleotide → 2-methyl-3-oxopropanoate + proton + Nicotinamide adenine dinucleotide - reduced | cytosol | 1.1.1.31 | HMPREF9551_RS15405 or HMPREF9551_RS03310 | -
IPMD2: (2R,3S)-3-methylmalate:NAD+ oxidoreductase | D-erythro-3-Methylmalate + Nicotinamide adenine dinucleotide → 2-Oxobutanoate + Carbon dioxide + Nicotinamide adenine dinucleotide - reduced | cytosol | - | 749548.3.4240.peg | -
ACHBPL: (S)-2-Aceto-2-hydroxybutanoate pyruvate-lyase (carboxylating) | 2-Oxobutanoate + Hydroxy ethyl Thiamin diphosphate ⇌ (S)-2-Aceto-2-hydroxybutanoate + Thiamine diphosphate | cytosol | 2.2.1.6 | 749548.3.4134_7.peg or 749548.3.4135_6.peg or 749548.3.4247_6.peg or 749548.3.4248_7.peg or 749548.3.4575_6.peg or 749548.3.4576_7.peg | -
2AHBUTI: (S)-2-Aceto-2-hydroxybutanoate isomerase | (S)-2-Aceto-2-hydroxybutanoate ⇌ (R)-3-Hydroxy-3-methyl-2-oxopentanoate | cytosol | 1.1.1.86, 5.4.99.3 | (HMPREF9551_RS03650 or WP_000024939.1) or (HMPREF9551_RS03650 or WP_000024939.1) | -
23DHMPO: (R)-2,3-Dihydroxy-3-methylpentanoate:NADP+ oxidoreductase | (R)-2,3-Dihydroxy-3-methylpentanoate + Nicotinamide adenine dinucleotide phosphate ⇌ (R)-3-Hydroxy-3-methyl-2-oxopentanoate + proton + Nicotinamide adenine dinucleotide phosphate - reduced | cytosol | 1.1.1.86 | (HMPREF9551_RS03650 or WP_000024939.1) or (WP_000024939.1 or HMPREF9551_RS03650) | -
KARA2: ketol-acid reductoisomerase (2-Acetolactate) | (S)-2-Aceto-2-hydroxybutanoate + proton + Nicotinamide adenine dinucleotide phosphate - reduced ⇌ (R)-2,3-Dihydroxy-3-methylpentanoate + Nicotinamide adenine dinucleotide phosphate | cytosol | 1.1.1.86 | 749548.3.4581.peg | -
DHAD2: Dihydroxy-acid dehydratase (2,3-dihydroxy-3-methylpentanoate) | (R)-2,3-Dihydroxy-3-methylpentanoate → 3-methyl-2-oxopentanoate + Water | cytosol | 4.2.1.9 | 749548.3.4578.peg | -
ACLS_a: pyruvatethiamin diphosphate acetaldehydetransferase | proton + Pyruvate + Thiamine diphosphate → Carbon dioxide + Hydroxy ethyl Thiamin diphosphate | cytosol | 2.2.1.6 | ((HMPREF9551_RS03685 or HMPREF9551_RS05175 or HMPREF9551_RS05530) and (HMPREF9551_RS05170 or HMPREF9551_RS03680 or WP_001300383.1 or HMPREF9551_RS05535)) or (HMPREF9551_RS05015 or WP_000003820.1) | -
ACLS_b: 2-Acetolactate pyruvate-lyase (carboxylating) | (S)-2-Acetolactate + Thiamine diphosphate ⇌ Hydroxy ethyl Thiamin diphosphate + Pyruvate | cytosol | 2.2.1.6 | 749548.3.4134_7.peg or 749548.3.4135_6.peg or 749548.3.4247_6.peg or 749548.3.4248_7.peg or 749548.3.4575_6.peg or 749548.3.4576_7.peg | -
LPAMS: Lipoamide synthase | S-Acetyldihydrolipoamide + Thiamine diphosphate → Hydroxy ethyl Thiamin diphosphate + lipoamide | cytosol | 1.2.4.1 | HMPREF9551_RS05015 or WP_000003820.1 | -
IPMDr: 3-isopropylmalate dehydrogenase (EC 1.1.1.85) | 3-Carboxy-2-hydroxy-4-methylpentanoate + Nicotinamide adenine dinucleotide ⇌ 3-Carboxy-4-methyl-2-oxopentanoate + proton + Nicotinamide adenine dinucleotide - reduced | cytosol | 1.1.1.85 | 749548.3.4240.peg | -
OMCDC: 2-Oxo-4-methyl-3-carboxypentanoate decarboxylation | 3-Carboxy-4-methyl-2-oxopentanoate + proton → 4-methyl-2-oxopentanoate + Carbon dioxide | cytosol | 1.1.1.85 | - | -
IPPMIa: 3-isopropylmalate dehydratase | 3-Carboxy-2-hydroxy-4-methylpentanoate ⇌ 2-Isopropylmaleate + Water | cytosol | 4.2.1.33 | 749548.3.4238_16.peg or 749548.3.4239_15.peg | -
IPPMIb: 2-isopropylmalate hydratase | 2-Isopropylmaleate + Water ⇌ 3-Carboxy-3-hydroxy-4-methylpentanoate | cytosol | 4.2.1.33 | 749548.3.4238_16.peg or 749548.3.4239_15.peg | -
KARA1: ketol-acid reductoisomerase (2,3-dihydroxy-3-methylbutanoate) | (R)-2,3-Dihydroxy-3-methylbutanoate + Nicotinamide adenine dinucleotide phosphate ⇌ (S)-2-Acetolactate + proton + Nicotinamide adenine dinucleotide phosphate - reduced | cytosol | 1.1.1.86 | 749548.3.4581.peg | -
ALACI: (S)-2-Acetolactate isomerase | (S)-2-Acetolactate ⇌ 2-Oxo-3-hydroxyisovalerate | cytosol | 5.4.99.3, 1.1.1.86 | 749548.3.4581.peg | -
KARA3: ketol-acid reductoisomerase (2,3-dihydroxy-3-methylbutanoate) | (R)-2,3-Dihydroxy-3-methylbutanoate + Nicotinamide adenine dinucleotide phosphate ⇌ 2-Oxo-3-hydroxyisovalerate + proton + Nicotinamide adenine dinucleotide phosphate - reduced | cytosol | 1.1.1.86 | 749548.3.4581.peg | -
MACCOAT: 2-Methylacetyl-CoA thiolase | 2-methylacetoacetyl-CoA(4-) + Coenzyme A → Acetyl-CoA + Propanoyl-CoA | cytosol | 2.3.1.16 | HMPREF9551_RS15400 or WP_000438725.1 or HMPREF9551_RS14280 or HMPREF9551_RS03315 or WP_000531952.1 | -
MMCD: Methylmalonyl Coenzyme A Decarboxylase | proton + (S)-methylmalonyl-CoA(5-) → Carbon dioxide + Propanoyl-CoA | cytosol | 4.1.1.9 | HMPREF9551_RS08160 or WP_000122080.1 | -
MMCOAHL: (2R,3S)-2-methylmalyl-CoA hydro-lyase (2-methylfumaryl-CoA-forming) | L-erythro-3-Methylmalyl-CoA ⇌ Water + proton + Mesaconyl-CoA | cytosol | - | HMPREF9551_RS15405 or HMPREF9551_RS03310 | -